One subsystem of Model Exported from COBRA Toolbox (hongzhonglu/yeast_GEM_multi_omics_analysis), a genome-scale metabolic model of Saccharomyces cerevisiae S288C: 43 reactions and 14 genes.

reaction | equation | compartment | EC | gene rule | PMID
glycogen vacuolar 'transport' via autophagy | glycogen (s_0773) => glycogen (s_0774) | cytoplasm | - | - | -
L-aspartate transport | H+ (s_0802) + L-aspartate (s_0977) => H+ (s_0794) + L-aspartate (s_0973) | cytoplasm | - | AVT6 [YER119C] | -
L-glutamate transport | H+ (s_0802) + L-glutamate (s_0996) => H+ (s_0794) + L-glutamate (s_0991) | cytoplasm | - | AVT6 [YER119C] | -
putrescine transport | H+ (s_0802) + putrescine (s_1389) <=> H+ (s_0794) + putrescine (s_1391) | cytoplasm | - | TPO1 [YLL028W] or TPO4 [YOR273C] | -
spermidine transport | H+ (s_0802) + spermidine (s_1439) <=> H+ (s_0794) + spermidine (s_1441) | cytoplasm | - | TPO1 [YLL028W] or TPO4 [YOR273C] | -
spermine transport | H+ (s_0802) + spermine (s_1442) <=> H+ (s_0794) + spermine (s_1444) | cytoplasm | - | TPO2 [YGR138C] or TPO1 [YLL028W] or TPO4 [YOR273C] or TPO3 [YPR156C] | -
H+ diffusion | H+ (s_0794) <=> H+ (s_0802) | cytoplasm | - | - | -
trehalose vacuolar transport | trehalose (s_1520) <=> trehalose (s_1522) | cytoplasm | - | - | -
water diffusion | H2O (s_0803) <=> H2O (s_0810) | cytoplasm | - | - | -
Probable vacuolar amino acid transporter YPQ3 (PQ-loop repeat-containing protein 3) (Protein RTC2) (Restriction of telomere capping protein 2) | L-arginine (s_0968) <=> L-arginine (s_0965) | cytoplasm | - | RTC2 [YBR147W] or YPQ2 [YDR352W] | -
L-alanyl-L-glutamate transport in via proton symport | H+ (s_0794) + Ala-Glu (s_4038) <=> H+ (s_0802) + Ala-Glu (s_4039) | cytoplasm | - | - | -
Ala-Thr transport via proton symport | H+ (s_0794) + Ala-Thr (s_4041) <=> H+ (s_0802) + Ala-Thr (s_4042) | cytoplasm | - | - | -
Gly-Met transport via proton symport | H+ (s_0794) + Gly-Met (s_4086) <=> H+ (s_0802) + Gly-Met (s_4087) | cytoplasm | - | - | -
Gly-Gln transport via proton symport | H+ (s_0794) + Gly-Gln (s_4057) <=> H+ (s_0802) + Gly-Gln (s_4058) | cytoplasm | - | - | -
Ala-Gln transport via proton symport | H+ (s_0794) + Ala-Gln (s_4035) <=> H+ (s_0802) + Ala-Gln (s_4036) | cytoplasm | - | - | -
Ala-His transport via proton symport | H+ (s_0794) + Ala-His (s_4051) <=> H+ (s_0802) + Ala-His (s_4052) | cytoplasm | - | - | -
ala-L-asp-L transport via proton symport | H+ (s_0794) + Ala-Asp (s_4120) <=> H+ (s_0802) + Ala-Asp (s_4121) | cytoplasm | - | - | -
Gly-Glu transport via proton symport (cytosol to vacuole) | H+ (s_0794) + Gly-Glu (s_4060) <=> H+ (s_0802) + Gly-Glu (s_4061) | cytoplasm | - | - | -
L-methionine transport, vacuoluar | L-methionine (s_1029) <=> L-methionine (s_3758) | cytoplasm | - | - | -
L-threonine transport, vacuoluar | L-threonine (s_1045) <=> L-threonine (s_4043) | cytoplasm | - | - | -
Met-Ala transport via proton symport (cytosol to vacuole) | H+ (s_0794) + Met-Ala (s_4144) <=> H+ (s_0802) + Met-Ala (s_3757) | cytoplasm | - | - | -
Ala-Leu transport via proton symport (cytosol to vacuole) | H+ (s_0794) + Ala-Leu (s_4169) <=> H+ (s_0802) + Ala-Leu (s_3840) | cytoplasm | - | - | -
L-alanylglycine transport via proton antiport | H+ (s_0794) + Ala-Gly (s_4171) <=> H+ (s_0802) + Ala-Gly (s_3838) | cytoplasm | - | - | -
Gly-Asn transport via proton symport | H+ (s_0794) + Gly-Asn (s_4054) <=> H+ (s_0802) + Gly-Asn (s_4055) | cytoplasm | - | - | -
L-alanine transport in via proton symport | H+ (s_0794) + L-alanine (s_0955) <=> H+ (s_0802) + L-alanine (s_3759) | cytoplasm | - | - | -
Glycine transport (vacuole) | H+ (s_0794) + L-glycine (s_1003) <=> H+ (s_0802) + L-glycine (s_3839) | cytoplasm | - | - | -
ATP transport | ATP (s_0434) + ADP (s_3883) <=> ADP (s_0394) + ATP (s_3881) | cytoplasm | - | - | -
D-mannose 6-phosphate transport | D-mannose 6-phosphate (s_0574) <=> D-mannose 6-phosphate (s_3898) | cytoplasm | - | - | -
polyphosphate transport, v-c | H+ (s_0802) + polyphosphate (s_4290) <=> H+ (s_0794) + polyphosphate (s_4018) | cytoplasm | - | - | -
L-asparagine transport | H+ (s_0802) + L-asparagine (s_0969) => H+ (s_0794) + L-asparagine (s_0972) | cytoplasm | - | AVT1 [YJR001W] | -
L-aspartate transport | H+ (s_0802) + L-asparagine (s_0972) => H+ (s_0794) + L-asparagine (s_0969) | cytoplasm | - | AVT3 [YKL146W] or AVT4 [YNL101W] | -
L-glutamine transport | H+ (s_0802) + L-glutamine (s_0999) => H+ (s_0794) + L-glutamine (s_1002) | cytoplasm | - | AVT1 [YJR001W] | -
L-glutamine transport | H+ (s_0802) + L-glutamine (s_1002) => H+ (s_0794) + L-glutamine (s_0999) | cytoplasm | - | AVT3 [YKL146W] or AVT4 [YNL101W] | -
L-histidine transport, vacuolar | H+ (s_0802) + L-histidine (s_1006) => H+ (s_0794) + L-histidine (s_1009) | cytoplasm | - | YPQ1 [YOL092W] or VBA2 [YBR293W] or VBA3 [YCL069W] or VBA1 [YMR088C] | -
Probable vacuolar amino acid transporter YPQ3 (PQ-loop repeat-containing protein 3) (Protein RTC2) (Restriction of telomere capping protein 2) | L-histidine (s_1009) <=> L-histidine (s_1006) | cytoplasm | - | RTC2 [YBR147W] or YPQ2 [YDR352W] | -
L-isoleucine transport | H+ (s_0802) + L-isoleucine (s_1016) => H+ (s_0794) + L-isoleucine (s_1019) | cytoplasm | - | AVT1 [YJR001W] | -
L-isoleucine transport | H+ (s_0802) + L-isoleucine (s_1019) => H+ (s_0794) + L-isoleucine (s_1016) | cytoplasm | - | AVT3 [YKL146W] or AVT4 [YNL101W] | -
L-leucine transport, vacuoluar | H+ (s_0802) + L-leucine (s_1021) => H+ (s_0794) + L-leucine (s_1024) | cytoplasm | - | AVT1 [YJR001W] | -
L-leucine transport, vacuoluar | H+ (s_0802) + L-leucine (s_1024) => H+ (s_0794) + L-leucine (s_1021) | cytoplasm | - | AVT3 [YKL146W] or AVT4 [YNL101W] | -
L-lysine transport | H+ (s_0802) + L-lysine (s_1025) => H+ (s_0794) + L-lysine (s_1028) | cytoplasm | - | YPQ1 [YOL092W] or VBA2 [YBR293W] or VBA3 [YCL069W] or VBA1 [YMR088C] | -
Probable vacuolar amino acid transporter YPQ3 (PQ-loop repeat-containing protein 3) (Protein RTC2) (Restriction of telomere capping protein 2) | L-lysine (s_1028) <=> L-lysine (s_1025) | cytoplasm | - | RTC2 [YBR147W] or YPQ2 [YDR352W] | -
L-tyrosine transport | H+ (s_0802) + L-tyrosine (s_1051) => H+ (s_0794) + L-tyrosine (s_1055) | cytoplasm | - | VBA2 [YBR293W] or AVT1 [YJR001W] | -
L-tyrosine transport | H+ (s_0802) + L-tyrosine (s_1055) => H+ (s_0794) + L-tyrosine (s_1051) | cytoplasm | - | AVT3 [YKL146W] or AVT4 [YNL101W] | -

Genes: AVT1, AVT3, AVT4, AVT6, YPQ1, VBA2, VBA3, VBA1, TPO1, TPO4, TPO2, TPO3, RTC2, YPQ2

Subsystem: Transport [c, v]